One subsystem of . (ModelSEED/MicrobiomeNotebooks), a genome-scale metabolic model of Bacteroides fragilis: 38 reactions and 32 genes.
The model file names no subsystems; reactions are grouped by the subsystem or pathway that their identifiers have in BiGG, VMH, KEGG or MetaCyc, so a group may be only a fragment of its pathway.

1. (3R)-3-Hydroxybutanoyl-[acyl-carrier-protein] hydro-lyase, EC 2.3.1.85, 2.3.1.86, 4.2.1.58
   (R)-3-Hydroxyoctanoyl-[acyl-carrier protein] ⇌ H2O + (2E)-Octenoyl-[acp]  (cytosol)
   Genes: DNPFAC_08580

2. Octanoyl-[acyl-carrier protein]:malonyl-CoA C-acyltransferase(decarboxylating, oxoacyl- and enoyl-reducing), EC 1.3.1.9, 2.3.1.86
   NADH + H+ + (2E)-Octenoyl-[acp] → NAD + Octanoyl-ACP  (cytosol)
   Genes: DNPFAC_08905

3. fatty-acyl-ACP hydrolase, EC 3.1.2.-, 3.1.2.14
   H2O + Octanoyl-ACP → H+ + octanoate + ACP  (cytosol)
   Genes: DNPFAC_23430

4. [Acyl-carrier-protein] acetyltransferase
   CoA + H+ + hexadecanoyl-acp ⇌ Palmitoyl-CoA + ACP  (cytosol)
   Genes: DNPFAC_16655

5. Malonyl-CoA:[acyl-carrier-protein] S-malonyltransferase, EC 2.3.1.39, 2.3.1.85, 2.3.1.86
   H+ + Malonyl-CoA + ACP ⇌ CoA + Malonyl-acyl-carrierprotein-  (cytosol)
   Genes: DNPFAC_16655 and (DNPFAC_00385 or DNPFAC_04730 or DNPFAC_08165 or DNPFAC_08195 or DNPFAC_10600 or DNPFAC_11680 or DNPFAC_20900)

6. butyryl-[acyl-carrier protein]:malonyl-[acyl-carrier-protein] C-acyltransferase (decarboxylating), EC 2.3.1.179, 2.3.1.180, 2.3.1.41
   Butyryl-ACP + Malonyl-acyl-carrierprotein- → CO2 + 3-Oxohexanoyl-[acp] + ACP  (cytosol)
   Genes: DNPFAC_00370 or DNPFAC_00375 or DNPFAC_01520 or DNPFAC_08180 or DNPFAC_20225 or DNPFAC_04725

7. (3R)-3-Hydroxyhexanoyl-[acyl-carrier-protein]:NADP+ oxidoreductase, EC 1.1.1.100, 2.3.1.85, 2.3.1.86
   NADP + D-3-Hydroxyhexanoyl-[acp] ⇌ NADPH + 3-Oxohexanoyl-[acp]  (cytosol)
   Genes: DNPFAC_01730 or DNPFAC_01730 or DNPFAC_00380 or DNPFAC_08175 or DNPFAC_10610

8. acetyl-CoA:[acyl-carrier-protein] S-acetyltransferase, EC 2.3.1.179, 2.3.1.180, 2.3.1.38
   Acetyl-CoA + ACP ⇌ CoA + Acetyl-ACP  (cytosol)
   Genes: DNPFAC_00385 or DNPFAC_04730 or DNPFAC_08165 or DNPFAC_08195 or DNPFAC_10600 or DNPFAC_11680 or DNPFAC_20900

9. Acyl-[acyl-carrier-protein]:malonyl-[acyl-carrier-protein] C-acyltransferase (decarboxylating), EC 2.3.1.179, 2.3.1.180, 2.3.1.41
   Malonyl-acyl-carrierprotein- + Acetyl-ACP → CO2 + Acetoacetyl-ACP + ACP  (cytosol)
   Genes: DNPFAC_00370 or DNPFAC_00375 or DNPFAC_01520 or DNPFAC_08180 or DNPFAC_20225 or DNPFAC_04725

10. (3R)-3-Hydroxybutanoyl-[acyl-carrier protein]:NADP+ oxidoreductase, EC 1.1.1.100, 2.3.1.85, 2.3.1.86
   NADP + (R)-3-Hydroxybutanoyl-[acyl-carrier protein] ⇌ NADPH + Acetoacetyl-ACP  (cytosol)
   Genes: DNPFAC_01730 or DNPFAC_01730 or DNPFAC_00380 or DNPFAC_08175 or DNPFAC_10610

11. hexanoyl-[acyl-carrier protein]:malonyl-[acyl-carrier-protein] C-acyltransferase (decarboxylating), EC 2.3.1.179, 2.3.1.180, 2.3.1.41
   H+ + Hexanoyl-ACP + Malonyl-acyl-carrierprotein- → CO2 + 3-oxooctanoyl-acp + ACP  (cytosol)
   Genes: DNPFAC_00370 or DNPFAC_00375 or DNPFAC_01520 or DNPFAC_08180 or DNPFAC_20225 or DNPFAC_04725

12. (3R)-3-Hydroxyoctanoyl-[acyl-carrier-protein]:NADP+ oxidoreductase, EC 1.1.1.100, 2.3.1.85, 2.3.1.86
   NADP + (R)-3-Hydroxyoctanoyl-[acyl-carrier protein] ⇌ NADPH + H+ + 3-oxooctanoyl-acp  (cytosol)
   Genes: DNPFAC_01730 or DNPFAC_01730 or DNPFAC_00380 or DNPFAC_08175 or DNPFAC_10610

13. FabH, EC 2.3.1.180
   Acetyl-CoA + Malonyl-acyl-carrierprotein- → CoA + CO2 + Acetoacetyl-ACP  (cytosol)
   Genes: DNPFAC_00370 or DNPFAC_00375 or DNPFAC_01520 or DNPFAC_08180 or DNPFAC_20225

14. Decanoyl-[acyl-carrier protein]:malonyl-[acyl-carrier-protein] C-acyltransferase (decarboxylating), EC 2.3.1.179, 2.3.1.180, 2.3.1.41
   Decanoyl-ACP + Malonyl-acyl-carrierprotein- → CO2 + 3-oxododecanoyl-acp + ACP  (cytosol)
   Genes: DNPFAC_00370 or DNPFAC_00375 or DNPFAC_01520 or DNPFAC_08180 or DNPFAC_20225 or DNPFAC_04725

15. (3R)-3-Hydroxydodecanoyl-[acyl-carrier-protein]:NADP+ oxidoreductase, EC 1.1.1.100, 2.3.1.85, 2.3.1.86
   NADP + D-3-Hydroxydodecanoyl-[acp] ⇌ NADPH + 3-oxododecanoyl-acp  (cytosol)
   Genes: DNPFAC_01730 or DNPFAC_01730 or DNPFAC_00380 or DNPFAC_08175 or DNPFAC_10610

16. dodecanoyl-[acyl-carrier-protein]:malonyl-[acyl-carrier-protein] C-acyltransferase (decarboxylating), EC 2.3.1.179, 2.3.1.180, 2.3.1.41
   Dodecanoyl-ACP + Malonyl-acyl-carrierprotein- → CO2 + 3-oxotetradecanoyl-acp + ACP  (cytosol)
   Genes: DNPFAC_00370 or DNPFAC_00375 or DNPFAC_01520 or DNPFAC_08180 or DNPFAC_20225 or DNPFAC_04725

17. (3R)-3-Hydroxytetradecanoyl-[acyl-carrier-protein]:NADP+ oxidoreductase, EC 1.1.1.100, 2.3.1.85, 2.3.1.86
   NADP + HMA ⇌ NADPH + 3-oxotetradecanoyl-acp  (cytosol)
   Genes: DNPFAC_01730 or DNPFAC_01730 or DNPFAC_00380 or DNPFAC_08175 or DNPFAC_10610

18. Tetradecanoyl-[acyl-carrier protein]:malonyl-[acyl-carrier-protein] C-acyltransferase (decarboxylating), EC 2.3.1.179, 2.3.1.180, 2.3.1.41
   Myristoyl-ACP + Malonyl-acyl-carrierprotein- → CO2 + 3-oxohexadecanoyl-acp + ACP  (cytosol)
   Genes: DNPFAC_00370 or DNPFAC_00375 or DNPFAC_01520 or DNPFAC_08180 or DNPFAC_20225 or DNPFAC_04725

19. (3R)-3-Hydroxypalmitoyl-[acyl-carrier-protein]:NADP+ oxidoreductase, EC 1.1.1.100, 2.3.1.85, 2.3.1.86
   NADP + R-3-hydroxypalmitoyl-acyl-carrierprotein- ⇌ NADPH + 3-oxohexadecanoyl-acp  (cytosol)
   Genes: DNPFAC_01730 or DNPFAC_01730 or DNPFAC_00380 or DNPFAC_08175 or DNPFAC_10610

20. Octanoyl-[acyl-carrier protein]:malonyl-[acyl-carrier-protein] C-acyltransferase (decarboxylating), EC 2.3.1.179, 2.3.1.180, 2.3.1.41
   Octanoyl-ACP + Malonyl-acyl-carrierprotein- → CO2 + 3-oxodecanoyl-acp + ACP  (cytosol)
   Genes: DNPFAC_00370 or DNPFAC_00375 or DNPFAC_01520 or DNPFAC_08180 or DNPFAC_20225 or DNPFAC_04725

21. (3R)-3-Hydroxydecanoyl-[acyl-carrier-protein]:NADP+ oxidoreductase, EC 1.1.1.100, 2.3.1.85, 2.3.1.86
   NADP + (R)-3-Hydroxydecanoyl-[acyl-carrier protein] ⇌ NADPH + H+ + 3-oxodecanoyl-acp  (cytosol)
   Genes: DNPFAC_01730 or DNPFAC_01730 or DNPFAC_00380 or DNPFAC_08175 or DNPFAC_10610

22. (3R)-3-Hydroxybutanoyl-[acyl-carrier-protein] hydro-lyase, EC 4.2.1.58
   (R)-3-Hydroxybutanoyl-[acyl-carrier protein] ⇌ H2O + But-2-enoyl-[acyl-carrier protein]  (cytosol)
   Genes: DNPFAC_08580

23. Butyryl-[acyl-carrier protein]:malonyl-CoA C-acyltransferase(decarboxylating, oxoacyl- and enoyl-reducing), EC 1.3.1.9, 2.3.1.86
   NADH + 2 H+ + But-2-enoyl-[acyl-carrier protein] → NAD + Butyryl-ACP  (cytosol)
   Genes: DNPFAC_08905

24. (3R)-3-Hydroxypalmitoyl-[acyl-carrier-protein] hydro-lyase, EC 2.3.1.85, 2.3.1.86, 4.2.1.59
   HMA ⇌ H2O + (2E)-Tetradecenoyl-[acp]  (cytosol)
   Genes: DNPFAC_08580

25. Tetradecanoyl-[acyl-carrier protein]:malonyl-CoA C-acyltransferase(decarboxylating, oxoacyl- and enoyl-reducing), EC 1.3.1.9, 2.3.1.86
   NADH + 2 H+ + (2E)-Tetradecenoyl-[acp] → NAD + Myristoyl-ACP  (cytosol)
   Genes: DNPFAC_08905

26. (3R)-3-Hydroxybutanoyl-[acyl-carrier-protein] hydro-lyase, EC 2.3.1.85, 2.3.1.86, 4.2.1.58
   D-3-Hydroxyhexanoyl-[acp] ⇌ H2O + (2E)-Hexenoyl-[acp]  (cytosol)
   Genes: DNPFAC_08580

27. Hexanoyl-[acyl-carrier protein]:malonyl-CoA C-acyltransferase(decarboxylating, oxoacyl- and enoyl-reducing), EC 1.3.1.9, 2.3.1.86
   NADH + H+ + (2E)-Hexenoyl-[acp] → NAD + Hexanoyl-ACP  (cytosol)
   Genes: DNPFAC_08905

28. (3R)-3-Hydroxybutanoyl-[acyl-carrier-protein] hydro-lyase, EC 2.3.1.85, 2.3.1.86, 4.2.1.58
   D-3-Hydroxydodecanoyl-[acp] ⇌ H2O + (2E)-Dodecenoyl-[acp]  (cytosol)
   Genes: DNPFAC_08580

29. Dodecanoyl-[acyl-carrier protein]:malonyl-CoA C-acyltransferase(decarboxylating, oxoacyl- and enoyl-reducing), EC 1.3.1.9, 2.3.1.86
   NADH + 2 H+ + (2E)-Dodecenoyl-[acp] → NAD + Dodecanoyl-ACP  (cytosol)
   Genes: DNPFAC_08905

30. Dodecanoyl-[acyl-carrier-protein] hydrolase, EC 3.1.2.14, 3.1.2.21
   H2O + Dodecanoyl-ACP → H+ + ddca + ACP  (cytosol)
   Genes: DNPFAC_23430

31. Acetyl-CoA:carbon-dioxide ligase (ADP-forming), EC 6.4.1.2
   ATP + Acetyl-CoA + H2CO3 → ADP + Phosphate + H+ + Malonyl-CoA  (cytosol)
   Genes: DNPFAC_12065 or DNPFAC_13450 or DNPFAC_22335 or DNPFAC_12055 or DNPFAC_22340 or DNPFAC_12055 or DNPFAC_22340

32. (3R)-3-Hydroxypalmitoyl-[acyl-carrier-protein] hydro-lyase, EC 2.3.1.85, 2.3.1.86, 4.2.1.61
   R-3-hydroxypalmitoyl-acyl-carrierprotein- ⇌ H2O + (2E)-Hexadecenoyl-[acp]  (cytosol)
   Genes: DNPFAC_08580

33. Hexadecanoyl-[acyl-carrier protein]:malonyl-CoA C-acyltransferase(decarboxylating, oxoacyl- and enoyl-reducing), EC 1.3.1.9, 2.3.1.86
   NADH + H+ + (2E)-Hexadecenoyl-[acp] → NAD + hexadecanoyl-acp  (cytosol)
   Genes: DNPFAC_08905

34. Oleoyl-[acyl-carrier-protein] hydrolase, EC 2.3.1.85, 3.1.2.14
   H2O + hexadecanoyl-acp → Palmitate + ACP  (cytosol)
   Genes: DNPFAC_23430

35. Palmitate:CoA ligase (AMP-forming), EC 6.2.1.3
   ATP + CoA + Palmitate → PPi + AMP + H+ + Palmitoyl-CoA  (cytosol)
   Genes: DNPFAC_00065 or DNPFAC_03195 or DNPFAC_05580 or DNPFAC_10605 or DNPFAC_12980 or DNPFAC_16065

36. (3R)-3-Hydroxybutanoyl-[acyl-carrier-protein] hydro-lyase, EC 2.3.1.85, 2.3.1.86, 4.2.1.58
   (R)-3-Hydroxydecanoyl-[acyl-carrier protein] ⇌ H2O + H+ + (2E)-Decenoyl-[acp]  (cytosol)
   Genes: DNPFAC_08580

37. Decanoyl-[acyl-carrier protein]:malonyl-CoA C-acyltransferase(decarboxylating, oxoacyl- and enoyl-reducing), EC 1.3.1.9, 2.3.1.86
   NADH + 2 H+ + (2E)-Decenoyl-[acp] → NAD + Decanoyl-ACP  (cytosol)
   Genes: DNPFAC_08905

38. fatty-acyl-ACP hydrolase, EC 3.1.2.-, 3.1.2.14
   H2O + Decanoyl-ACP → H+ + Decanoate + ACP  (cytosol)
   Genes: DNPFAC_23430

Subsystem: Fatty acid biosynthesis